NT5001 (franciscozorrilla/melanie_screen_GEMs): Glutamate metabolism
Organism: an organism or community that the file does not name
7 reactions and 12 genes.
The model file names no subsystems; reactions are grouped by the subsystem or pathway that their identifiers have in BiGG, VMH, KEGG or MetaCyc, so a group may be only a fragment of its pathway.

- L-Glutamine + H2O → L-Glutamate + Ammonium in the periplasm. Glutaminase (EC 6.3.5.5), encoded by NZ_AP025240_1_2793 or NZ_AP025240_1_4049.
- ATP + L-Glutamate + Ammonium → ADP + L-Glutamine + H+ + Phosphate in the cytosol. Glutamine synthetase (EC 6.3.1.2), encoded by NZ_AP025240_1_3504 or NZ_AP025240_1_3544.
- L-Glutamine + H2O → L-Glutamate + Ammonium in the cytosol. Glutaminase (EC 6.3.5.5), encoded by NZ_AP025240_1_1546 or NZ_AP025240_1_2134 or NZ_AP025240_1_2793 or NZ_AP025240_1_3864.
- L-Glutamate + H+ → 4-Aminobutanoate + CO2 in the cytosol. Glutamate Decarboxylase (EC 4.1.1.15), encoded by NZ_AP025240_1_3863.
- L-Glutamate + H2O + NAD+ → 2-Oxoglutarate + H+ + NADH + Ammonium in the cytosol. Glutamate dehydrogenase  NAD (EC 1.4.1.4), encoded by NZ_AP025240_1_245.
- L-Glutamate + H2O + NADP+ ⇌ 2-Oxoglutarate + H+ + NADPH + Ammonium in the cytosol. Glutamate dehydrogenase (NADP) (EC 1.4.1.4), encoded by NZ_AP025240_1_245 or NZ_AP025240_1_252.
- 2-Oxoglutarate + L-Glutamine + H+ + NADPH → 2 L-Glutamate + NADP+ in the cytosol. Glutamate synthase (NADPH) (EC 1.4.1.13), encoded by NZ_AP025240_1_3987 or (NZ_AP025240_1_3987 and NZ_AP025240_1_3988).